Nucleotide Metabolism in Prevotella corporis
Subsystem of Prevotella corporis MJR7716 (ModelSEED/AGORA2_models), a genome-scale metabolic model of Prevotella corporis. It holds 3 reactions and 3 genes.
The model file names no subsystems; reactions are grouped by the subsystem or pathway that their identifiers have in BiGG, VMH, KEGG or MetaCyc, so a group may be only a fragment of its pathway.

reaction | equation | compartment | EC | gene rule | PMID
adenylate kinase (Inorganic triphosphate) | AMP + triphosphate(5-) <=> ADP + Diphosphate | cytoplasm | 2.7.4.3 | Prevotella_corporis_MJR7716__.RAST.CDS.2058 | -
Phosphoribosylaminoimidazole carboxylase | 5-amino-1-(5-phospho-D-ribosyl)imidazole + ATP + Bicarbonate => 5-amino-1-(5-phospho-D-ribosyl)imidazole-4-carboxylate + ADP + H+ + phosphate | cytoplasm | 4.1.1.21 | Prevotella_corporis_MJR7716__.RAST.CDS.2657 and unknown gene | -
CTP Synthase (NH3) | ATP + Ammonium + UTP => ADP + CTP + 2 H+ + phosphate | cytoplasm | 6.3.4.2 | Prevotella_corporis_MJR7716__.RAST.CDS.996 | -

Genes: Prevotella_corporis_MJR7716__.RAST.CDS.2058, Prevotella_corporis_MJR7716__.RAST.CDS.2657, Prevotella_corporis_MJR7716__.RAST.CDS.996